Reactions with no subsystem in Komagataella phaffii GS115 (part 90 of 129)
Subsystem of modelPP_HSA (edkerk/pcSecYeastSpecies), a genome-scale metabolic model of Komagataella phaffii GS115. It holds 18092 reactions and 849 genes.

reaction | equation | compartment | EC | gene rule | PMID
r_PAS_chr1-4_0198_peptide_translation | 1258 H2O + 629 ATP + 629 GTP + 10 L-Tyrosyl-tRNA(Tyr) + 18 L-Alanyl-tRNA(Ala) + 16 L-Arginyl-tRNA(Arg) + 15 L-Asparaginyl-tRNA(Asn) + 3 L-Cysteinyl-tRNA(Cys) + 11 L-Glutaminyl-tRNA(Gln) + 16 Glycyl-tRNA(Gly) + 4 L-Histidyl-tRNA(His) + 17 L-Isoleucyl-tRNA(Ile) + 33 L-Leucyl-tRNA(Leu) + 17 L-Lysine-tRNA (Lys) + 7 L-Methionyl-tRNA (Met) + 12 L-Phenylalanyl-tRNA(Phe) + 12 L-Prolyl-tRNA(Pro) + 25 L-Seryl-tRNA(Ser) + 24 L-Threonyl-tRNA(Thr) + 2 L-Tryptophanyl-tRNA(Trp) + 32 L-Valyl-tRNA(Val) + 14 L-Aspartyl-tRNA(Asp) + 26 L-Glutamyl-tRNA(Glu) => 1258 H+ + 1258 Phosphate + 629 ADP + 629 GDP + 10 tRNA(Tyr) + 18 tRNA(Ala) + 16 tRNA(Arg) + 15 tRNA(Asn) + 3 tRNA(Cys) + 11 tRNA(Gln) + 16 tRNA(Gly) + 4 tRNA(His) + 17 tRNA(Ile) + 33 tRNA(Leu) + 17 tRNA(Lys) + 7 tRNA(Met) + 12 tRNA(Phe) + 12 tRNA(Pro) + 25 tRNA(Ser) + 24 tRNA(Thr) + 2 tRNA(Trp) + 32 tRNA(Val) + 14 tRNA(Asp) + 26 tRNA (Glu) + PAS_chr1-4_0198_peptide | cytoplasm | - | - | -
r_PAS_chr1-4_0207_peptide_translation | 658 H2O + 329 ATP + 329 GTP + 4 L-Tyrosyl-tRNA(Tyr) + 13 L-Alanyl-tRNA(Ala) + 9 L-Arginyl-tRNA(Arg) + 4 L-Asparaginyl-tRNA(Asn) + 2 L-Cysteinyl-tRNA(Cys) + 12 L-Glutaminyl-tRNA(Gln) + 8 Glycyl-tRNA(Gly) + L-Histidyl-tRNA(His) + 8 L-Isoleucyl-tRNA(Ile) + 13 L-Leucyl-tRNA(Leu) + 9 L-Lysine-tRNA (Lys) + 6 L-Methionyl-tRNA (Met) + 7 L-Phenylalanyl-tRNA(Phe) + 11 L-Prolyl-tRNA(Pro) + 12 L-Seryl-tRNA(Ser) + 9 L-Threonyl-tRNA(Thr) + L-Tryptophanyl-tRNA(Trp) + 10 L-Valyl-tRNA(Val) + 8 L-Aspartyl-tRNA(Asp) + 17 L-Glutamyl-tRNA(Glu) => 658 H+ + 658 Phosphate + 329 ADP + 329 GDP + 4 tRNA(Tyr) + 13 tRNA(Ala) + 9 tRNA(Arg) + 4 tRNA(Asn) + 2 tRNA(Cys) + 12 tRNA(Gln) + 8 tRNA(Gly) + tRNA(His) + 8 tRNA(Ile) + 13 tRNA(Leu) + 9 tRNA(Lys) + 6 tRNA(Met) + 7 tRNA(Phe) + 11 tRNA(Pro) + 12 tRNA(Ser) + 9 tRNA(Thr) + tRNA(Trp) + 10 tRNA(Val) + 8 tRNA(Asp) + 17 tRNA (Glu) + PAS_chr1-4_0207_peptide | cytoplasm | - | - | -
r_PAS_chr1-4_0212_peptide_translation | 2042 H2O + 1021 ATP + 1021 GTP + 14 L-Tyrosyl-tRNA(Tyr) + 32 L-Alanyl-tRNA(Ala) + 33 L-Arginyl-tRNA(Arg) + 31 L-Asparaginyl-tRNA(Asn) + 5 L-Cysteinyl-tRNA(Cys) + 19 L-Glutaminyl-tRNA(Gln) + 31 Glycyl-tRNA(Gly) + 11 L-Histidyl-tRNA(His) + 35 L-Isoleucyl-tRNA(Ile) + 30 L-Leucyl-tRNA(Leu) + 43 L-Lysine-tRNA (Lys) + 16 L-Methionyl-tRNA (Met) + 23 L-Phenylalanyl-tRNA(Phe) + 29 L-Prolyl-tRNA(Pro) + 28 L-Seryl-tRNA(Ser) + 25 L-Threonyl-tRNA(Thr) + 5 L-Tryptophanyl-tRNA(Trp) + 24 L-Valyl-tRNA(Val) + 29 L-Aspartyl-tRNA(Asp) + 47 L-Glutamyl-tRNA(Glu) => 2042 H+ + 2042 Phosphate + 1021 ADP + 1021 GDP + 14 tRNA(Tyr) + 32 tRNA(Ala) + 33 tRNA(Arg) + 31 tRNA(Asn) + 5 tRNA(Cys) + 19 tRNA(Gln) + 31 tRNA(Gly) + 11 tRNA(His) + 35 tRNA(Ile) + 30 tRNA(Leu) + 43 tRNA(Lys) + 16 tRNA(Met) + 23 tRNA(Phe) + 29 tRNA(Pro) + 28 tRNA(Ser) + 25 tRNA(Thr) + 5 tRNA(Trp) + 24 tRNA(Val) + 29 tRNA(Asp) + 47 tRNA (Glu) + PAS_chr1-4_0212_peptide | cytoplasm | - | - | -
r_PAS_chr1-4_0215_peptide_translation | 2366 H2O + 1183 ATP + 1183 GTP + 23 L-Tyrosyl-tRNA(Tyr) + 25 L-Alanyl-tRNA(Ala) + 31 L-Arginyl-tRNA(Arg) + 39 L-Asparaginyl-tRNA(Asn) + 5 L-Cysteinyl-tRNA(Cys) + 18 L-Glutaminyl-tRNA(Gln) + 25 Glycyl-tRNA(Gly) + 9 L-Histidyl-tRNA(His) + 44 L-Isoleucyl-tRNA(Ile) + 71 L-Leucyl-tRNA(Leu) + 52 L-Lysine-tRNA (Lys) + 12 L-Methionyl-tRNA (Met) + 22 L-Phenylalanyl-tRNA(Phe) + 21 L-Prolyl-tRNA(Pro) + 47 L-Seryl-tRNA(Ser) + 33 L-Threonyl-tRNA(Thr) + 5 L-Tryptophanyl-tRNA(Trp) + 36 L-Valyl-tRNA(Val) + 40 L-Aspartyl-tRNA(Asp) + 33 L-Glutamyl-tRNA(Glu) => 2366 H+ + 2366 Phosphate + 1183 ADP + 1183 GDP + 23 tRNA(Tyr) + 25 tRNA(Ala) + 31 tRNA(Arg) + 39 tRNA(Asn) + 5 tRNA(Cys) + 18 tRNA(Gln) + 25 tRNA(Gly) + 9 tRNA(His) + 44 tRNA(Ile) + 71 tRNA(Leu) + 52 tRNA(Lys) + 12 tRNA(Met) + 22 tRNA(Phe) + 21 tRNA(Pro) + 47 tRNA(Ser) + 33 tRNA(Thr) + 5 tRNA(Trp) + 36 tRNA(Val) + 40 tRNA(Asp) + 33 tRNA (Glu) + PAS_chr1-4_0215_peptide | cytoplasm | - | - | -
r_PAS_chr1-4_0218_peptide_translation | 1446 H2O + 723 ATP + 723 GTP + 9 L-Tyrosyl-tRNA(Tyr) + 37 L-Alanyl-tRNA(Ala) + 16 L-Arginyl-tRNA(Arg) + 14 L-Asparaginyl-tRNA(Asn) + 4 L-Cysteinyl-tRNA(Cys) + 11 L-Glutaminyl-tRNA(Gln) + 27 Glycyl-tRNA(Gly) + 7 L-Histidyl-tRNA(His) + 21 L-Isoleucyl-tRNA(Ile) + 34 L-Leucyl-tRNA(Leu) + 26 L-Lysine-tRNA (Lys) + 10 L-Methionyl-tRNA (Met) + 7 L-Phenylalanyl-tRNA(Phe) + 14 L-Prolyl-tRNA(Pro) + 25 L-Seryl-tRNA(Ser) + 20 L-Threonyl-tRNA(Thr) + 2 L-Tryptophanyl-tRNA(Trp) + 30 L-Valyl-tRNA(Val) + 26 L-Aspartyl-tRNA(Asp) + 21 L-Glutamyl-tRNA(Glu) => 1446 H+ + 1446 Phosphate + 723 ADP + 723 GDP + 9 tRNA(Tyr) + 37 tRNA(Ala) + 16 tRNA(Arg) + 14 tRNA(Asn) + 4 tRNA(Cys) + 11 tRNA(Gln) + 27 tRNA(Gly) + 7 tRNA(His) + 21 tRNA(Ile) + 34 tRNA(Leu) + 26 tRNA(Lys) + 10 tRNA(Met) + 7 tRNA(Phe) + 14 tRNA(Pro) + 25 tRNA(Ser) + 20 tRNA(Thr) + 2 tRNA(Trp) + 30 tRNA(Val) + 26 tRNA(Asp) + 21 tRNA (Glu) + PAS_chr1-4_0218_peptide | cytoplasm | - | - | -
r_PAS_chr1-4_0222_peptide_translation | 1102 H2O + 551 ATP + 551 GTP + 7 L-Tyrosyl-tRNA(Tyr) + 18 L-Alanyl-tRNA(Ala) + 15 L-Arginyl-tRNA(Arg) + 9 L-Asparaginyl-tRNA(Asn) + 3 L-Cysteinyl-tRNA(Cys) + 17 L-Glutaminyl-tRNA(Gln) + 16 Glycyl-tRNA(Gly) + 6 L-Histidyl-tRNA(His) + 16 L-Isoleucyl-tRNA(Ile) + 30 L-Leucyl-tRNA(Leu) + 22 L-Lysine-tRNA (Lys) + 9 L-Methionyl-tRNA (Met) + 10 L-Phenylalanyl-tRNA(Phe) + 13 L-Prolyl-tRNA(Pro) + 13 L-Seryl-tRNA(Ser) + 10 L-Threonyl-tRNA(Thr) + 4 L-Tryptophanyl-tRNA(Trp) + 20 L-Valyl-tRNA(Val) + 18 L-Aspartyl-tRNA(Asp) + 19 L-Glutamyl-tRNA(Glu) => 1102 H+ + 1102 Phosphate + 551 ADP + 551 GDP + 7 tRNA(Tyr) + 18 tRNA(Ala) + 15 tRNA(Arg) + 9 tRNA(Asn) + 3 tRNA(Cys) + 17 tRNA(Gln) + 16 tRNA(Gly) + 6 tRNA(His) + 16 tRNA(Ile) + 30 tRNA(Leu) + 22 tRNA(Lys) + 9 tRNA(Met) + 10 tRNA(Phe) + 13 tRNA(Pro) + 13 tRNA(Ser) + 10 tRNA(Thr) + 4 tRNA(Trp) + 20 tRNA(Val) + 18 tRNA(Asp) + 19 tRNA (Glu) + PAS_chr1-4_0222_peptide | cytoplasm | - | - | -
r_PAS_chr1-4_0233_peptide_translation | 4406 H2O + 2203 ATP + 2203 GTP + 35 L-Tyrosyl-tRNA(Tyr) + 59 L-Alanyl-tRNA(Ala) + 50 L-Arginyl-tRNA(Arg) + 50 L-Asparaginyl-tRNA(Asn) + 19 L-Cysteinyl-tRNA(Cys) + 49 L-Glutaminyl-tRNA(Gln) + 55 Glycyl-tRNA(Gly) + 22 L-Histidyl-tRNA(His) + 84 L-Isoleucyl-tRNA(Ile) + 125 L-Leucyl-tRNA(Leu) + 58 L-Lysine-tRNA (Lys) + 29 L-Methionyl-tRNA (Met) + 50 L-Phenylalanyl-tRNA(Phe) + 33 L-Prolyl-tRNA(Pro) + 95 L-Seryl-tRNA(Ser) + 72 L-Threonyl-tRNA(Thr) + 13 L-Tryptophanyl-tRNA(Trp) + 81 L-Valyl-tRNA(Val) + 66 L-Aspartyl-tRNA(Asp) + 56 L-Glutamyl-tRNA(Glu) => 4406 H+ + 4406 Phosphate + 2203 ADP + 2203 GDP + 35 tRNA(Tyr) + 59 tRNA(Ala) + 50 tRNA(Arg) + 50 tRNA(Asn) + 19 tRNA(Cys) + 49 tRNA(Gln) + 55 tRNA(Gly) + 22 tRNA(His) + 84 tRNA(Ile) + 125 tRNA(Leu) + 58 tRNA(Lys) + 29 tRNA(Met) + 50 tRNA(Phe) + 33 tRNA(Pro) + 95 tRNA(Ser) + 72 tRNA(Thr) + 13 tRNA(Trp) + 81 tRNA(Val) + 66 tRNA(Asp) + 56 tRNA (Glu) + PAS_chr1-4_0233_peptide | cytoplasm | - | - | -
r_PAS_chr1-4_0234_peptide_translation | 1194 H2O + 597 ATP + 597 GTP + 6 L-Tyrosyl-tRNA(Tyr) + 19 L-Alanyl-tRNA(Ala) + 12 L-Arginyl-tRNA(Arg) + 9 L-Asparaginyl-tRNA(Asn) + 7 L-Cysteinyl-tRNA(Cys) + 11 L-Glutaminyl-tRNA(Gln) + 22 Glycyl-tRNA(Gly) + 3 L-Histidyl-tRNA(His) + 19 L-Isoleucyl-tRNA(Ile) + 38 L-Leucyl-tRNA(Leu) + 23 L-Lysine-tRNA (Lys) + 6 L-Methionyl-tRNA (Met) + 8 L-Phenylalanyl-tRNA(Phe) + 15 L-Prolyl-tRNA(Pro) + 19 L-Seryl-tRNA(Ser) + 14 L-Threonyl-tRNA(Thr) + L-Tryptophanyl-tRNA(Trp) + 24 L-Valyl-tRNA(Val) + 19 L-Aspartyl-tRNA(Asp) + 23 L-Glutamyl-tRNA(Glu) => 1194 H+ + 1194 Phosphate + 597 ADP + 597 GDP + 6 tRNA(Tyr) + 19 tRNA(Ala) + 12 tRNA(Arg) + 9 tRNA(Asn) + 7 tRNA(Cys) + 11 tRNA(Gln) + 22 tRNA(Gly) + 3 tRNA(His) + 19 tRNA(Ile) + 38 tRNA(Leu) + 23 tRNA(Lys) + 6 tRNA(Met) + 8 tRNA(Phe) + 15 tRNA(Pro) + 19 tRNA(Ser) + 14 tRNA(Thr) + tRNA(Trp) + 24 tRNA(Val) + 19 tRNA(Asp) + 23 tRNA (Glu) + PAS_chr1-4_0234_peptide | cytoplasm | - | - | -
r_PAS_chr1-4_0243_peptide_translation | 2226 H2O + 1113 ATP + 1113 GTP + 17 L-Tyrosyl-tRNA(Tyr) + 55 L-Alanyl-tRNA(Ala) + 34 L-Arginyl-tRNA(Arg) + 21 L-Asparaginyl-tRNA(Asn) + 3 L-Cysteinyl-tRNA(Cys) + 15 L-Glutaminyl-tRNA(Gln) + 38 Glycyl-tRNA(Gly) + 16 L-Histidyl-tRNA(His) + 33 L-Isoleucyl-tRNA(Ile) + 50 L-Leucyl-tRNA(Leu) + 31 L-Lysine-tRNA (Lys) + 11 L-Methionyl-tRNA (Met) + 28 L-Phenylalanyl-tRNA(Phe) + 27 L-Prolyl-tRNA(Pro) + 37 L-Seryl-tRNA(Ser) + 26 L-Threonyl-tRNA(Thr) + L-Tryptophanyl-tRNA(Trp) + 49 L-Valyl-tRNA(Val) + 32 L-Aspartyl-tRNA(Asp) + 32 L-Glutamyl-tRNA(Glu) => 2226 H+ + 2226 Phosphate + 1113 ADP + 1113 GDP + 17 tRNA(Tyr) + 55 tRNA(Ala) + 34 tRNA(Arg) + 21 tRNA(Asn) + 3 tRNA(Cys) + 15 tRNA(Gln) + 38 tRNA(Gly) + 16 tRNA(His) + 33 tRNA(Ile) + 50 tRNA(Leu) + 31 tRNA(Lys) + 11 tRNA(Met) + 28 tRNA(Phe) + 27 tRNA(Pro) + 37 tRNA(Ser) + 26 tRNA(Thr) + tRNA(Trp) + 49 tRNA(Val) + 32 tRNA(Asp) + 32 tRNA (Glu) + PAS_chr1-4_0243_peptide | cytoplasm | - | - | -
r_PAS_chr1-4_0247_peptide_translation | 1470 H2O + 735 ATP + 735 GTP + 4 L-Tyrosyl-tRNA(Tyr) + 24 L-Alanyl-tRNA(Ala) + 27 L-Arginyl-tRNA(Arg) + 19 L-Asparaginyl-tRNA(Asn) + 7 L-Cysteinyl-tRNA(Cys) + 5 L-Glutaminyl-tRNA(Gln) + 27 Glycyl-tRNA(Gly) + 7 L-Histidyl-tRNA(His) + 21 L-Isoleucyl-tRNA(Ile) + 35 L-Leucyl-tRNA(Leu) + 27 L-Lysine-tRNA (Lys) + 9 L-Methionyl-tRNA (Met) + 12 L-Phenylalanyl-tRNA(Phe) + 21 L-Prolyl-tRNA(Pro) + 19 L-Seryl-tRNA(Ser) + 21 L-Threonyl-tRNA(Thr) + 4 L-Tryptophanyl-tRNA(Trp) + 31 L-Valyl-tRNA(Val) + 19 L-Aspartyl-tRNA(Asp) + 28 L-Glutamyl-tRNA(Glu) => 1470 H+ + 1470 Phosphate + 735 ADP + 735 GDP + 4 tRNA(Tyr) + 24 tRNA(Ala) + 27 tRNA(Arg) + 19 tRNA(Asn) + 7 tRNA(Cys) + 5 tRNA(Gln) + 27 tRNA(Gly) + 7 tRNA(His) + 21 tRNA(Ile) + 35 tRNA(Leu) + 27 tRNA(Lys) + 9 tRNA(Met) + 12 tRNA(Phe) + 21 tRNA(Pro) + 19 tRNA(Ser) + 21 tRNA(Thr) + 4 tRNA(Trp) + 31 tRNA(Val) + 19 tRNA(Asp) + 28 tRNA (Glu) + PAS_chr1-4_0247_peptide | cytoplasm | - | - | -
r_PAS_chr1-4_0249_peptide_translation | 8866 H2O + 4433 ATP + 4433 GTP + 72 L-Tyrosyl-tRNA(Tyr) + 159 L-Alanyl-tRNA(Ala) + 125 L-Arginyl-tRNA(Arg) + 96 L-Asparaginyl-tRNA(Asn) + 16 L-Cysteinyl-tRNA(Cys) + 72 L-Glutaminyl-tRNA(Gln) + 136 Glycyl-tRNA(Gly) + 48 L-Histidyl-tRNA(His) + 165 L-Isoleucyl-tRNA(Ile) + 202 L-Leucyl-tRNA(Leu) + 131 L-Lysine-tRNA (Lys) + 43 L-Methionyl-tRNA (Met) + 87 L-Phenylalanyl-tRNA(Phe) + 110 L-Prolyl-tRNA(Pro) + 167 L-Seryl-tRNA(Ser) + 112 L-Threonyl-tRNA(Thr) + 24 L-Tryptophanyl-tRNA(Trp) + 164 L-Valyl-tRNA(Val) + 125 L-Aspartyl-tRNA(Asp) + 162 L-Glutamyl-tRNA(Glu) => 8866 H+ + 8866 Phosphate + 4433 ADP + 4433 GDP + 72 tRNA(Tyr) + 159 tRNA(Ala) + 125 tRNA(Arg) + 96 tRNA(Asn) + 16 tRNA(Cys) + 72 tRNA(Gln) + 136 tRNA(Gly) + 48 tRNA(His) + 165 tRNA(Ile) + 202 tRNA(Leu) + 131 tRNA(Lys) + 43 tRNA(Met) + 87 tRNA(Phe) + 110 tRNA(Pro) + 167 tRNA(Ser) + 112 tRNA(Thr) + 24 tRNA(Trp) + 164 tRNA(Val) + 125 tRNA(Asp) + 162 tRNA (Glu) + PAS_chr1-4_0249_peptide | cytoplasm | - | - | -
r_PAS_chr1-4_0253_peptide_translation | 2194 H2O + 1097 ATP + 1097 GTP + 20 L-Tyrosyl-tRNA(Tyr) + 42 L-Alanyl-tRNA(Ala) + 36 L-Arginyl-tRNA(Arg) + 20 L-Asparaginyl-tRNA(Asn) + L-Cysteinyl-tRNA(Cys) + 19 L-Glutaminyl-tRNA(Gln) + 37 Glycyl-tRNA(Gly) + 15 L-Histidyl-tRNA(His) + 33 L-Isoleucyl-tRNA(Ile) + 54 L-Leucyl-tRNA(Leu) + 32 L-Lysine-tRNA (Lys) + 7 L-Methionyl-tRNA (Met) + 20 L-Phenylalanyl-tRNA(Phe) + 31 L-Prolyl-tRNA(Pro) + 30 L-Seryl-tRNA(Ser) + 28 L-Threonyl-tRNA(Thr) + 4 L-Tryptophanyl-tRNA(Trp) + 46 L-Valyl-tRNA(Val) + 39 L-Aspartyl-tRNA(Asp) + 34 L-Glutamyl-tRNA(Glu) => 2194 H+ + 2194 Phosphate + 1097 ADP + 1097 GDP + 20 tRNA(Tyr) + 42 tRNA(Ala) + 36 tRNA(Arg) + 20 tRNA(Asn) + tRNA(Cys) + 19 tRNA(Gln) + 37 tRNA(Gly) + 15 tRNA(His) + 33 tRNA(Ile) + 54 tRNA(Leu) + 32 tRNA(Lys) + 7 tRNA(Met) + 20 tRNA(Phe) + 31 tRNA(Pro) + 30 tRNA(Ser) + 28 tRNA(Thr) + 4 tRNA(Trp) + 46 tRNA(Val) + 39 tRNA(Asp) + 34 tRNA (Glu) + PAS_chr1-4_0253_peptide | cytoplasm | - | - | -
r_PAS_chr1-4_0254_peptide_translation | 1522 H2O + 761 ATP + 761 GTP + 6 L-Tyrosyl-tRNA(Tyr) + 26 L-Alanyl-tRNA(Ala) + 10 L-Arginyl-tRNA(Arg) + 11 L-Asparaginyl-tRNA(Asn) + L-Cysteinyl-tRNA(Cys) + 21 L-Glutaminyl-tRNA(Gln) + 21 Glycyl-tRNA(Gly) + 4 L-Histidyl-tRNA(His) + 21 L-Isoleucyl-tRNA(Ile) + 43 L-Leucyl-tRNA(Leu) + 40 L-Lysine-tRNA (Lys) + 5 L-Methionyl-tRNA (Met) + 11 L-Phenylalanyl-tRNA(Phe) + 25 L-Prolyl-tRNA(Pro) + 36 L-Seryl-tRNA(Ser) + 17 L-Threonyl-tRNA(Thr) + L-Tryptophanyl-tRNA(Trp) + 20 L-Valyl-tRNA(Val) + 21 L-Aspartyl-tRNA(Asp) + 40 L-Glutamyl-tRNA(Glu) => 1522 H+ + 1522 Phosphate + 761 ADP + 761 GDP + 6 tRNA(Tyr) + 26 tRNA(Ala) + 10 tRNA(Arg) + 11 tRNA(Asn) + tRNA(Cys) + 21 tRNA(Gln) + 21 tRNA(Gly) + 4 tRNA(His) + 21 tRNA(Ile) + 43 tRNA(Leu) + 40 tRNA(Lys) + 5 tRNA(Met) + 11 tRNA(Phe) + 25 tRNA(Pro) + 36 tRNA(Ser) + 17 tRNA(Thr) + tRNA(Trp) + 20 tRNA(Val) + 21 tRNA(Asp) + 40 tRNA (Glu) + PAS_chr1-4_0254_peptide | cytoplasm | - | - | -
r_PAS_chr1-4_0264_peptide_translation | 2266 H2O + 1133 ATP + 1133 GTP + 18 L-Tyrosyl-tRNA(Tyr) + 41 L-Alanyl-tRNA(Ala) + 19 L-Arginyl-tRNA(Arg) + 22 L-Asparaginyl-tRNA(Asn) + 5 L-Cysteinyl-tRNA(Cys) + 14 L-Glutaminyl-tRNA(Gln) + 53 Glycyl-tRNA(Gly) + 9 L-Histidyl-tRNA(His) + 39 L-Isoleucyl-tRNA(Ile) + 49 L-Leucyl-tRNA(Leu) + 39 L-Lysine-tRNA (Lys) + 6 L-Methionyl-tRNA (Met) + 35 L-Phenylalanyl-tRNA(Phe) + 28 L-Prolyl-tRNA(Pro) + 45 L-Seryl-tRNA(Ser) + 36 L-Threonyl-tRNA(Thr) + 4 L-Tryptophanyl-tRNA(Trp) + 37 L-Valyl-tRNA(Val) + 36 L-Aspartyl-tRNA(Asp) + 31 L-Glutamyl-tRNA(Glu) => 2266 H+ + 2266 Phosphate + 1133 ADP + 1133 GDP + 18 tRNA(Tyr) + 41 tRNA(Ala) + 19 tRNA(Arg) + 22 tRNA(Asn) + 5 tRNA(Cys) + 14 tRNA(Gln) + 53 tRNA(Gly) + 9 tRNA(His) + 39 tRNA(Ile) + 49 tRNA(Leu) + 39 tRNA(Lys) + 6 tRNA(Met) + 35 tRNA(Phe) + 28 tRNA(Pro) + 45 tRNA(Ser) + 36 tRNA(Thr) + 4 tRNA(Trp) + 37 tRNA(Val) + 36 tRNA(Asp) + 31 tRNA (Glu) + PAS_chr1-4_0264_peptide | cytoplasm | - | - | -
r_PAS_chr1-4_0274_peptide_translation | 606 H2O + 303 ATP + 303 GTP + 7 L-Tyrosyl-tRNA(Tyr) + 10 L-Alanyl-tRNA(Ala) + 17 L-Arginyl-tRNA(Arg) + 9 L-Asparaginyl-tRNA(Asn) + L-Cysteinyl-tRNA(Cys) + 5 L-Glutaminyl-tRNA(Gln) + 11 Glycyl-tRNA(Gly) + 2 L-Histidyl-tRNA(His) + 11 L-Isoleucyl-tRNA(Ile) + 6 L-Leucyl-tRNA(Leu) + 9 L-Lysine-tRNA (Lys) + 6 L-Methionyl-tRNA (Met) + 5 L-Phenylalanyl-tRNA(Phe) + 8 L-Prolyl-tRNA(Pro) + 9 L-Seryl-tRNA(Ser) + 8 L-Threonyl-tRNA(Thr) + 3 L-Tryptophanyl-tRNA(Trp) + 5 L-Valyl-tRNA(Val) + 9 L-Aspartyl-tRNA(Asp) + 10 L-Glutamyl-tRNA(Glu) => 606 H+ + 606 Phosphate + 303 ADP + 303 GDP + 7 tRNA(Tyr) + 10 tRNA(Ala) + 17 tRNA(Arg) + 9 tRNA(Asn) + tRNA(Cys) + 5 tRNA(Gln) + 11 tRNA(Gly) + 2 tRNA(His) + 11 tRNA(Ile) + 6 tRNA(Leu) + 9 tRNA(Lys) + 6 tRNA(Met) + 5 tRNA(Phe) + 8 tRNA(Pro) + 9 tRNA(Ser) + 8 tRNA(Thr) + 3 tRNA(Trp) + 5 tRNA(Val) + 9 tRNA(Asp) + 10 tRNA (Glu) + PAS_chr1-4_0274_peptide | cytoplasm | - | - | -
r_PAS_chr1-4_0287_peptide_translation | 2894 H2O + 1447 ATP + 1447 GTP + 27 L-Tyrosyl-tRNA(Tyr) + 40 L-Alanyl-tRNA(Ala) + 44 L-Arginyl-tRNA(Arg) + 43 L-Asparaginyl-tRNA(Asn) + 17 L-Cysteinyl-tRNA(Cys) + 41 L-Glutaminyl-tRNA(Gln) + 34 Glycyl-tRNA(Gly) + 11 L-Histidyl-tRNA(His) + 43 L-Isoleucyl-tRNA(Ile) + 50 L-Leucyl-tRNA(Leu) + 78 L-Lysine-tRNA (Lys) + 13 L-Methionyl-tRNA (Met) + 18 L-Phenylalanyl-tRNA(Phe) + 22 L-Prolyl-tRNA(Pro) + 56 L-Seryl-tRNA(Ser) + 30 L-Threonyl-tRNA(Thr) + 10 L-Tryptophanyl-tRNA(Trp) + 35 L-Valyl-tRNA(Val) + 41 L-Aspartyl-tRNA(Asp) + 70 L-Glutamyl-tRNA(Glu) => 2894 H+ + 2894 Phosphate + 1447 ADP + 1447 GDP + 27 tRNA(Tyr) + 40 tRNA(Ala) + 44 tRNA(Arg) + 43 tRNA(Asn) + 17 tRNA(Cys) + 41 tRNA(Gln) + 34 tRNA(Gly) + 11 tRNA(His) + 43 tRNA(Ile) + 50 tRNA(Leu) + 78 tRNA(Lys) + 13 tRNA(Met) + 18 tRNA(Phe) + 22 tRNA(Pro) + 56 tRNA(Ser) + 30 tRNA(Thr) + 10 tRNA(Trp) + 35 tRNA(Val) + 41 tRNA(Asp) + 70 tRNA (Glu) + PAS_chr1-4_0287_peptide | cytoplasm | - | - | -
r_PAS_chr1-4_0292_peptide_translation | 1670 H2O + 835 ATP + 835 GTP + 4 L-Tyrosyl-tRNA(Tyr) + 47 L-Alanyl-tRNA(Ala) + 11 L-Arginyl-tRNA(Arg) + 21 L-Asparaginyl-tRNA(Asn) + 9 L-Glutaminyl-tRNA(Gln) + 40 Glycyl-tRNA(Gly) + 6 L-Histidyl-tRNA(His) + 20 L-Isoleucyl-tRNA(Ile) + 43 L-Leucyl-tRNA(Leu) + 40 L-Lysine-tRNA (Lys) + 6 L-Methionyl-tRNA (Met) + 21 L-Phenylalanyl-tRNA(Phe) + 16 L-Prolyl-tRNA(Pro) + 24 L-Seryl-tRNA(Ser) + 16 L-Threonyl-tRNA(Thr) + L-Tryptophanyl-tRNA(Trp) + 42 L-Valyl-tRNA(Val) + 25 L-Aspartyl-tRNA(Asp) + 25 L-Glutamyl-tRNA(Glu) => 1670 H+ + 1670 Phosphate + 835 ADP + 835 GDP + 4 tRNA(Tyr) + 47 tRNA(Ala) + 11 tRNA(Arg) + 21 tRNA(Asn) + 9 tRNA(Gln) + 40 tRNA(Gly) + 6 tRNA(His) + 20 tRNA(Ile) + 43 tRNA(Leu) + 40 tRNA(Lys) + 6 tRNA(Met) + 21 tRNA(Phe) + 16 tRNA(Pro) + 24 tRNA(Ser) + 16 tRNA(Thr) + tRNA(Trp) + 42 tRNA(Val) + 25 tRNA(Asp) + 25 tRNA (Glu) + PAS_chr1-4_0292_peptide | cytoplasm | - | - | -
r_PAS_chr1-4_0293_peptide_translation | 1426 H2O + 713 ATP + 713 GTP + 9 L-Tyrosyl-tRNA(Tyr) + 13 L-Alanyl-tRNA(Ala) + 14 L-Arginyl-tRNA(Arg) + 18 L-Asparaginyl-tRNA(Asn) + 3 L-Cysteinyl-tRNA(Cys) + 15 L-Glutaminyl-tRNA(Gln) + 19 Glycyl-tRNA(Gly) + 11 L-Histidyl-tRNA(His) + 18 L-Isoleucyl-tRNA(Ile) + 46 L-Leucyl-tRNA(Leu) + 25 L-Lysine-tRNA (Lys) + 6 L-Methionyl-tRNA (Met) + 15 L-Phenylalanyl-tRNA(Phe) + 13 L-Prolyl-tRNA(Pro) + 29 L-Seryl-tRNA(Ser) + 12 L-Threonyl-tRNA(Thr) + 4 L-Tryptophanyl-tRNA(Trp) + 21 L-Valyl-tRNA(Val) + 35 L-Aspartyl-tRNA(Asp) + 30 L-Glutamyl-tRNA(Glu) => 1426 H+ + 1426 Phosphate + 713 ADP + 713 GDP + 9 tRNA(Tyr) + 13 tRNA(Ala) + 14 tRNA(Arg) + 18 tRNA(Asn) + 3 tRNA(Cys) + 15 tRNA(Gln) + 19 tRNA(Gly) + 11 tRNA(His) + 18 tRNA(Ile) + 46 tRNA(Leu) + 25 tRNA(Lys) + 6 tRNA(Met) + 15 tRNA(Phe) + 13 tRNA(Pro) + 29 tRNA(Ser) + 12 tRNA(Thr) + 4 tRNA(Trp) + 21 tRNA(Val) + 35 tRNA(Asp) + 30 tRNA (Glu) + PAS_chr1-4_0293_peptide | cytoplasm | - | - | -
r_PAS_chr1-4_0295_peptide_translation | 7522 H2O + 3761 ATP + 3761 GTP + 64 L-Tyrosyl-tRNA(Tyr) + 168 L-Alanyl-tRNA(Ala) + 72 L-Arginyl-tRNA(Arg) + 75 L-Asparaginyl-tRNA(Asn) + 15 L-Cysteinyl-tRNA(Cys) + 78 L-Glutaminyl-tRNA(Gln) + 145 Glycyl-tRNA(Gly) + 27 L-Histidyl-tRNA(His) + 112 L-Isoleucyl-tRNA(Ile) + 157 L-Leucyl-tRNA(Leu) + 132 L-Lysine-tRNA (Lys) + 33 L-Methionyl-tRNA (Met) + 65 L-Phenylalanyl-tRNA(Phe) + 81 L-Prolyl-tRNA(Pro) + 149 L-Seryl-tRNA(Ser) + 104 L-Threonyl-tRNA(Thr) + 21 L-Tryptophanyl-tRNA(Trp) + 131 L-Valyl-tRNA(Val) + 97 L-Aspartyl-tRNA(Asp) + 154 L-Glutamyl-tRNA(Glu) => 7522 H+ + 7522 Phosphate + 3761 ADP + 3761 GDP + 64 tRNA(Tyr) + 168 tRNA(Ala) + 72 tRNA(Arg) + 75 tRNA(Asn) + 15 tRNA(Cys) + 78 tRNA(Gln) + 145 tRNA(Gly) + 27 tRNA(His) + 112 tRNA(Ile) + 157 tRNA(Leu) + 132 tRNA(Lys) + 33 tRNA(Met) + 65 tRNA(Phe) + 81 tRNA(Pro) + 149 tRNA(Ser) + 104 tRNA(Thr) + 21 tRNA(Trp) + 131 tRNA(Val) + 97 tRNA(Asp) + 154 tRNA (Glu) + PAS_chr1-4_0295_peptide | cytoplasm | - | - | -
r_PAS_chr1-4_0299_peptide_translation | 2282 H2O + 1141 ATP + 1141 GTP + 21 L-Tyrosyl-tRNA(Tyr) + 43 L-Alanyl-tRNA(Ala) + 31 L-Arginyl-tRNA(Arg) + 16 L-Asparaginyl-tRNA(Asn) + 3 L-Cysteinyl-tRNA(Cys) + 18 L-Glutaminyl-tRNA(Gln) + 39 Glycyl-tRNA(Gly) + 9 L-Histidyl-tRNA(His) + 36 L-Isoleucyl-tRNA(Ile) + 56 L-Leucyl-tRNA(Leu) + 35 L-Lysine-tRNA (Lys) + 6 L-Methionyl-tRNA (Met) + 18 L-Phenylalanyl-tRNA(Phe) + 35 L-Prolyl-tRNA(Pro) + 42 L-Seryl-tRNA(Ser) + 48 L-Threonyl-tRNA(Thr) + 8 L-Tryptophanyl-tRNA(Trp) + 47 L-Valyl-tRNA(Val) + 28 L-Aspartyl-tRNA(Asp) + 31 L-Glutamyl-tRNA(Glu) => 2282 H+ + 2282 Phosphate + 1141 ADP + 1141 GDP + 21 tRNA(Tyr) + 43 tRNA(Ala) + 31 tRNA(Arg) + 16 tRNA(Asn) + 3 tRNA(Cys) + 18 tRNA(Gln) + 39 tRNA(Gly) + 9 tRNA(His) + 36 tRNA(Ile) + 56 tRNA(Leu) + 35 tRNA(Lys) + 6 tRNA(Met) + 18 tRNA(Phe) + 35 tRNA(Pro) + 42 tRNA(Ser) + 48 tRNA(Thr) + 8 tRNA(Trp) + 47 tRNA(Val) + 28 tRNA(Asp) + 31 tRNA (Glu) + PAS_chr1-4_0299_peptide | cytoplasm | - | - | -
r_PAS_chr1-4_0303_peptide_translation | 1382 H2O + 691 ATP + 691 GTP + 7 L-Tyrosyl-tRNA(Tyr) + 17 L-Alanyl-tRNA(Ala) + 19 L-Arginyl-tRNA(Arg) + 10 L-Asparaginyl-tRNA(Asn) + 8 L-Cysteinyl-tRNA(Cys) + 16 L-Glutaminyl-tRNA(Gln) + 26 Glycyl-tRNA(Gly) + 7 L-Histidyl-tRNA(His) + 22 L-Isoleucyl-tRNA(Ile) + 45 L-Leucyl-tRNA(Leu) + 22 L-Lysine-tRNA (Lys) + 10 L-Methionyl-tRNA (Met) + 9 L-Phenylalanyl-tRNA(Phe) + 9 L-Prolyl-tRNA(Pro) + 26 L-Seryl-tRNA(Ser) + 18 L-Threonyl-tRNA(Thr) + L-Tryptophanyl-tRNA(Trp) + 22 L-Valyl-tRNA(Val) + 21 L-Aspartyl-tRNA(Asp) + 30 L-Glutamyl-tRNA(Glu) => 1382 H+ + 1382 Phosphate + 691 ADP + 691 GDP + 7 tRNA(Tyr) + 17 tRNA(Ala) + 19 tRNA(Arg) + 10 tRNA(Asn) + 8 tRNA(Cys) + 16 tRNA(Gln) + 26 tRNA(Gly) + 7 tRNA(His) + 22 tRNA(Ile) + 45 tRNA(Leu) + 22 tRNA(Lys) + 10 tRNA(Met) + 9 tRNA(Phe) + 9 tRNA(Pro) + 26 tRNA(Ser) + 18 tRNA(Thr) + tRNA(Trp) + 22 tRNA(Val) + 21 tRNA(Asp) + 30 tRNA (Glu) + PAS_chr1-4_0303_peptide | cytoplasm | - | - | -
r_PAS_chr1-4_0304_peptide_translation | 1614 H2O + 807 ATP + 807 GTP + 7 L-Tyrosyl-tRNA(Tyr) + 56 L-Alanyl-tRNA(Ala) + 11 L-Arginyl-tRNA(Arg) + 20 L-Asparaginyl-tRNA(Asn) + 5 L-Cysteinyl-tRNA(Cys) + 10 L-Glutaminyl-tRNA(Gln) + 40 Glycyl-tRNA(Gly) + 8 L-Histidyl-tRNA(His) + 28 L-Isoleucyl-tRNA(Ile) + 33 L-Leucyl-tRNA(Leu) + 27 L-Lysine-tRNA (Lys) + 4 L-Methionyl-tRNA (Met) + 13 L-Phenylalanyl-tRNA(Phe) + 18 L-Prolyl-tRNA(Pro) + 26 L-Seryl-tRNA(Ser) + 18 L-Threonyl-tRNA(Thr) + L-Tryptophanyl-tRNA(Trp) + 36 L-Valyl-tRNA(Val) + 19 L-Aspartyl-tRNA(Asp) + 23 L-Glutamyl-tRNA(Glu) => 1614 H+ + 1614 Phosphate + 807 ADP + 807 GDP + 7 tRNA(Tyr) + 56 tRNA(Ala) + 11 tRNA(Arg) + 20 tRNA(Asn) + 5 tRNA(Cys) + 10 tRNA(Gln) + 40 tRNA(Gly) + 8 tRNA(His) + 28 tRNA(Ile) + 33 tRNA(Leu) + 27 tRNA(Lys) + 4 tRNA(Met) + 13 tRNA(Phe) + 18 tRNA(Pro) + 26 tRNA(Ser) + 18 tRNA(Thr) + tRNA(Trp) + 36 tRNA(Val) + 19 tRNA(Asp) + 23 tRNA (Glu) + PAS_chr1-4_0304_peptide | cytoplasm | - | - | -
r_PAS_chr1-4_0313_peptide_translation | 378 H2O + 189 ATP + 189 GTP + 7 L-Tyrosyl-tRNA(Tyr) + 8 L-Alanyl-tRNA(Ala) + 6 L-Arginyl-tRNA(Arg) + 5 L-Asparaginyl-tRNA(Asn) + 3 L-Glutaminyl-tRNA(Gln) + 9 Glycyl-tRNA(Gly) + L-Histidyl-tRNA(His) + 7 L-Isoleucyl-tRNA(Ile) + 4 L-Leucyl-tRNA(Leu) + 5 L-Lysine-tRNA (Lys) + 3 L-Methionyl-tRNA (Met) + 2 L-Phenylalanyl-tRNA(Phe) + 5 L-Prolyl-tRNA(Pro) + 5 L-Seryl-tRNA(Ser) + 5 L-Threonyl-tRNA(Thr) + 5 L-Tryptophanyl-tRNA(Trp) + 8 L-Valyl-tRNA(Val) + L-Aspartyl-tRNA(Asp) + 5 L-Glutamyl-tRNA(Glu) => 378 H+ + 378 Phosphate + 189 ADP + 189 GDP + 7 tRNA(Tyr) + 8 tRNA(Ala) + 6 tRNA(Arg) + 5 tRNA(Asn) + 3 tRNA(Gln) + 9 tRNA(Gly) + tRNA(His) + 7 tRNA(Ile) + 4 tRNA(Leu) + 5 tRNA(Lys) + 3 tRNA(Met) + 2 tRNA(Phe) + 5 tRNA(Pro) + 5 tRNA(Ser) + 5 tRNA(Thr) + 5 tRNA(Trp) + 8 tRNA(Val) + tRNA(Asp) + 5 tRNA (Glu) + PAS_chr1-4_0313_peptide | cytoplasm | - | - | -
r_PAS_chr1-4_0314_peptide_translation | 1422 H2O + 711 ATP + 711 GTP + 20 L-Tyrosyl-tRNA(Tyr) + 25 L-Alanyl-tRNA(Ala) + 11 L-Arginyl-tRNA(Arg) + 13 L-Asparaginyl-tRNA(Asn) + 5 L-Cysteinyl-tRNA(Cys) + 16 L-Glutaminyl-tRNA(Gln) + 19 Glycyl-tRNA(Gly) + 5 L-Histidyl-tRNA(His) + 25 L-Isoleucyl-tRNA(Ile) + 34 L-Leucyl-tRNA(Leu) + 35 L-Lysine-tRNA (Lys) + 9 L-Methionyl-tRNA (Met) + 21 L-Phenylalanyl-tRNA(Phe) + 10 L-Prolyl-tRNA(Pro) + 14 L-Seryl-tRNA(Ser) + 12 L-Threonyl-tRNA(Thr) + 5 L-Tryptophanyl-tRNA(Trp) + 20 L-Valyl-tRNA(Val) + 28 L-Aspartyl-tRNA(Asp) + 28 L-Glutamyl-tRNA(Glu) => 1422 H+ + 1422 Phosphate + 711 ADP + 711 GDP + 20 tRNA(Tyr) + 25 tRNA(Ala) + 11 tRNA(Arg) + 13 tRNA(Asn) + 5 tRNA(Cys) + 16 tRNA(Gln) + 19 tRNA(Gly) + 5 tRNA(His) + 25 tRNA(Ile) + 34 tRNA(Leu) + 35 tRNA(Lys) + 9 tRNA(Met) + 21 tRNA(Phe) + 10 tRNA(Pro) + 14 tRNA(Ser) + 12 tRNA(Thr) + 5 tRNA(Trp) + 20 tRNA(Val) + 28 tRNA(Asp) + 28 tRNA (Glu) + PAS_chr1-4_0314_peptide | cytoplasm | - | - | -
r_PAS_chr1-4_0324_peptide_translation | 4666 H2O + 2333 ATP + 2333 GTP + 43 L-Tyrosyl-tRNA(Tyr) + 54 L-Alanyl-tRNA(Ala) + 68 L-Arginyl-tRNA(Arg) + 59 L-Asparaginyl-tRNA(Asn) + 18 L-Cysteinyl-tRNA(Cys) + 46 L-Glutaminyl-tRNA(Gln) + 94 Glycyl-tRNA(Gly) + 28 L-Histidyl-tRNA(His) + 70 L-Isoleucyl-tRNA(Ile) + 101 L-Leucyl-tRNA(Leu) + 69 L-Lysine-tRNA (Lys) + 34 L-Methionyl-tRNA (Met) + 48 L-Phenylalanyl-tRNA(Phe) + 60 L-Prolyl-tRNA(Pro) + 73 L-Seryl-tRNA(Ser) + 69 L-Threonyl-tRNA(Thr) + 10 L-Tryptophanyl-tRNA(Trp) + 84 L-Valyl-tRNA(Val) + 74 L-Aspartyl-tRNA(Asp) + 64 L-Glutamyl-tRNA(Glu) => 4666 H+ + 4666 Phosphate + 2333 ADP + 2333 GDP + 43 tRNA(Tyr) + 54 tRNA(Ala) + 68 tRNA(Arg) + 59 tRNA(Asn) + 18 tRNA(Cys) + 46 tRNA(Gln) + 94 tRNA(Gly) + 28 tRNA(His) + 70 tRNA(Ile) + 101 tRNA(Leu) + 69 tRNA(Lys) + 34 tRNA(Met) + 48 tRNA(Phe) + 60 tRNA(Pro) + 73 tRNA(Ser) + 69 tRNA(Thr) + 10 tRNA(Trp) + 84 tRNA(Val) + 74 tRNA(Asp) + 64 tRNA (Glu) + PAS_chr1-4_0324_peptide | cytoplasm | - | - | -
r_PAS_chr1-4_0325_peptide_translation | 3702 H2O + 1851 ATP + 1851 GTP + 22 L-Tyrosyl-tRNA(Tyr) + 67 L-Alanyl-tRNA(Ala) + 34 L-Arginyl-tRNA(Arg) + 46 L-Asparaginyl-tRNA(Asn) + 10 L-Cysteinyl-tRNA(Cys) + 29 L-Glutaminyl-tRNA(Gln) + 61 Glycyl-tRNA(Gly) + 13 L-Histidyl-tRNA(His) + 71 L-Isoleucyl-tRNA(Ile) + 88 L-Leucyl-tRNA(Leu) + 52 L-Lysine-tRNA (Lys) + 34 L-Methionyl-tRNA (Met) + 38 L-Phenylalanyl-tRNA(Phe) + 38 L-Prolyl-tRNA(Pro) + 85 L-Seryl-tRNA(Ser) + 55 L-Threonyl-tRNA(Thr) + 5 L-Tryptophanyl-tRNA(Trp) + 70 L-Valyl-tRNA(Val) + 54 L-Aspartyl-tRNA(Asp) + 53 L-Glutamyl-tRNA(Glu) => 3702 H+ + 3702 Phosphate + 1851 ADP + 1851 GDP + 22 tRNA(Tyr) + 67 tRNA(Ala) + 34 tRNA(Arg) + 46 tRNA(Asn) + 10 tRNA(Cys) + 29 tRNA(Gln) + 61 tRNA(Gly) + 13 tRNA(His) + 71 tRNA(Ile) + 88 tRNA(Leu) + 52 tRNA(Lys) + 34 tRNA(Met) + 38 tRNA(Phe) + 38 tRNA(Pro) + 85 tRNA(Ser) + 55 tRNA(Thr) + 5 tRNA(Trp) + 70 tRNA(Val) + 54 tRNA(Asp) + 53 tRNA (Glu) + PAS_chr1-4_0325_peptide | cytoplasm | - | - | -
r_PAS_chr1-4_0329_peptide_translation | 574 H2O + 287 ATP + 287 GTP + 6 L-Tyrosyl-tRNA(Tyr) + 6 L-Alanyl-tRNA(Ala) + 5 L-Arginyl-tRNA(Arg) + 6 L-Asparaginyl-tRNA(Asn) + 2 L-Cysteinyl-tRNA(Cys) + 4 L-Glutaminyl-tRNA(Gln) + 8 Glycyl-tRNA(Gly) + 5 L-Histidyl-tRNA(His) + 13 L-Isoleucyl-tRNA(Ile) + 9 L-Leucyl-tRNA(Leu) + 11 L-Lysine-tRNA (Lys) + 2 L-Methionyl-tRNA (Met) + 9 L-Phenylalanyl-tRNA(Phe) + 11 L-Prolyl-tRNA(Pro) + 6 L-Seryl-tRNA(Ser) + 12 L-Threonyl-tRNA(Thr) + 2 L-Tryptophanyl-tRNA(Trp) + 9 L-Valyl-tRNA(Val) + 12 L-Aspartyl-tRNA(Asp) + 5 L-Glutamyl-tRNA(Glu) => 574 H+ + 574 Phosphate + 287 ADP + 287 GDP + 6 tRNA(Tyr) + 6 tRNA(Ala) + 5 tRNA(Arg) + 6 tRNA(Asn) + 2 tRNA(Cys) + 4 tRNA(Gln) + 8 tRNA(Gly) + 5 tRNA(His) + 13 tRNA(Ile) + 9 tRNA(Leu) + 11 tRNA(Lys) + 2 tRNA(Met) + 9 tRNA(Phe) + 11 tRNA(Pro) + 6 tRNA(Ser) + 12 tRNA(Thr) + 2 tRNA(Trp) + 9 tRNA(Val) + 12 tRNA(Asp) + 5 tRNA (Glu) + PAS_chr1-4_0329_peptide | cytoplasm | - | - | -
r_PAS_chr1-4_0338_peptide_translation | 2202 H2O + 1101 ATP + 1101 GTP + 22 L-Tyrosyl-tRNA(Tyr) + 57 L-Alanyl-tRNA(Ala) + 20 L-Arginyl-tRNA(Arg) + 13 L-Asparaginyl-tRNA(Asn) + 3 L-Cysteinyl-tRNA(Cys) + 30 L-Glutaminyl-tRNA(Gln) + 35 Glycyl-tRNA(Gly) + 14 L-Histidyl-tRNA(His) + 32 L-Isoleucyl-tRNA(Ile) + 43 L-Leucyl-tRNA(Leu) + 47 L-Lysine-tRNA (Lys) + 11 L-Methionyl-tRNA (Met) + 20 L-Phenylalanyl-tRNA(Phe) + 21 L-Prolyl-tRNA(Pro) + 36 L-Seryl-tRNA(Ser) + 32 L-Threonyl-tRNA(Thr) + 11 L-Tryptophanyl-tRNA(Trp) + 26 L-Valyl-tRNA(Val) + 39 L-Aspartyl-tRNA(Asp) + 38 L-Glutamyl-tRNA(Glu) => 2202 H+ + 2202 Phosphate + 1101 ADP + 1101 GDP + 22 tRNA(Tyr) + 57 tRNA(Ala) + 20 tRNA(Arg) + 13 tRNA(Asn) + 3 tRNA(Cys) + 30 tRNA(Gln) + 35 tRNA(Gly) + 14 tRNA(His) + 32 tRNA(Ile) + 43 tRNA(Leu) + 47 tRNA(Lys) + 11 tRNA(Met) + 20 tRNA(Phe) + 21 tRNA(Pro) + 36 tRNA(Ser) + 32 tRNA(Thr) + 11 tRNA(Trp) + 26 tRNA(Val) + 39 tRNA(Asp) + 38 tRNA (Glu) + PAS_chr1-4_0338_peptide | cytoplasm | - | - | -
r_PAS_chr1-4_0359_peptide_translation | 458 H2O + 229 ATP + 229 GTP + 5 L-Tyrosyl-tRNA(Tyr) + 2 L-Alanyl-tRNA(Ala) + 8 L-Arginyl-tRNA(Arg) + 9 L-Asparaginyl-tRNA(Asn) + 7 L-Cysteinyl-tRNA(Cys) + 5 L-Glutaminyl-tRNA(Gln) + 3 Glycyl-tRNA(Gly) + 2 L-Histidyl-tRNA(His) + 4 L-Isoleucyl-tRNA(Ile) + 9 L-Leucyl-tRNA(Leu) + 7 L-Lysine-tRNA (Lys) + 4 L-Methionyl-tRNA (Met) + 4 L-Phenylalanyl-tRNA(Phe) + 5 L-Prolyl-tRNA(Pro) + 7 L-Seryl-tRNA(Ser) + 8 L-Threonyl-tRNA(Thr) + 5 L-Valyl-tRNA(Val) + 10 L-Aspartyl-tRNA(Asp) + 10 L-Glutamyl-tRNA(Glu) => 458 H+ + 458 Phosphate + 229 ADP + 229 GDP + 5 tRNA(Tyr) + 2 tRNA(Ala) + 8 tRNA(Arg) + 9 tRNA(Asn) + 7 tRNA(Cys) + 5 tRNA(Gln) + 3 tRNA(Gly) + 2 tRNA(His) + 4 tRNA(Ile) + 9 tRNA(Leu) + 7 tRNA(Lys) + 4 tRNA(Met) + 4 tRNA(Phe) + 5 tRNA(Pro) + 7 tRNA(Ser) + 8 tRNA(Thr) + 5 tRNA(Val) + 10 tRNA(Asp) + 10 tRNA (Glu) + PAS_chr1-4_0359_peptide | cytoplasm | - | - | -
r_PAS_chr1-4_0367_peptide_translation | 1542 H2O + 771 ATP + 771 GTP + 23 L-Tyrosyl-tRNA(Tyr) + 21 L-Alanyl-tRNA(Ala) + 15 L-Arginyl-tRNA(Arg) + 15 L-Asparaginyl-tRNA(Asn) + 5 L-Cysteinyl-tRNA(Cys) + 10 L-Glutaminyl-tRNA(Gln) + 22 Glycyl-tRNA(Gly) + 19 L-Histidyl-tRNA(His) + 25 L-Isoleucyl-tRNA(Ile) + 44 L-Leucyl-tRNA(Leu) + 22 L-Lysine-tRNA (Lys) + 11 L-Methionyl-tRNA (Met) + 25 L-Phenylalanyl-tRNA(Phe) + 17 L-Prolyl-tRNA(Pro) + 21 L-Seryl-tRNA(Ser) + 22 L-Threonyl-tRNA(Thr) + 11 L-Tryptophanyl-tRNA(Trp) + 22 L-Valyl-tRNA(Val) + 20 L-Aspartyl-tRNA(Asp) + 15 L-Glutamyl-tRNA(Glu) => 1542 H+ + 1542 Phosphate + 771 ADP + 771 GDP + 23 tRNA(Tyr) + 21 tRNA(Ala) + 15 tRNA(Arg) + 15 tRNA(Asn) + 5 tRNA(Cys) + 10 tRNA(Gln) + 22 tRNA(Gly) + 19 tRNA(His) + 25 tRNA(Ile) + 44 tRNA(Leu) + 22 tRNA(Lys) + 11 tRNA(Met) + 25 tRNA(Phe) + 17 tRNA(Pro) + 21 tRNA(Ser) + 22 tRNA(Thr) + 11 tRNA(Trp) + 22 tRNA(Val) + 20 tRNA(Asp) + 15 tRNA (Glu) + PAS_chr1-4_0367_peptide | cytoplasm | - | - | -
r_PAS_chr1-4_0371_peptide_translation | 542 H2O + 271 ATP + 271 GTP + 5 L-Tyrosyl-tRNA(Tyr) + 9 L-Alanyl-tRNA(Ala) + 5 L-Arginyl-tRNA(Arg) + 6 L-Asparaginyl-tRNA(Asn) + 5 L-Glutaminyl-tRNA(Gln) + 6 Glycyl-tRNA(Gly) + L-Histidyl-tRNA(His) + 11 L-Isoleucyl-tRNA(Ile) + 15 L-Leucyl-tRNA(Leu) + 14 L-Lysine-tRNA (Lys) + 3 L-Methionyl-tRNA (Met) + 4 L-Phenylalanyl-tRNA(Phe) + 6 L-Prolyl-tRNA(Pro) + 4 L-Seryl-tRNA(Ser) + 9 L-Threonyl-tRNA(Thr) + 3 L-Tryptophanyl-tRNA(Trp) + 5 L-Valyl-tRNA(Val) + 5 L-Aspartyl-tRNA(Asp) + 19 L-Glutamyl-tRNA(Glu) => 542 H+ + 542 Phosphate + 271 ADP + 271 GDP + 5 tRNA(Tyr) + 9 tRNA(Ala) + 5 tRNA(Arg) + 6 tRNA(Asn) + 5 tRNA(Gln) + 6 tRNA(Gly) + tRNA(His) + 11 tRNA(Ile) + 15 tRNA(Leu) + 14 tRNA(Lys) + 3 tRNA(Met) + 4 tRNA(Phe) + 6 tRNA(Pro) + 4 tRNA(Ser) + 9 tRNA(Thr) + 3 tRNA(Trp) + 5 tRNA(Val) + 5 tRNA(Asp) + 19 tRNA (Glu) + PAS_chr1-4_0371_peptide | cytoplasm | - | - | -
r_PAS_chr1-4_0380_peptide_translation | 4066 H2O + 2033 ATP + 2033 GTP + 32 L-Tyrosyl-tRNA(Tyr) + 59 L-Alanyl-tRNA(Ala) + 47 L-Arginyl-tRNA(Arg) + 69 L-Asparaginyl-tRNA(Asn) + 11 L-Cysteinyl-tRNA(Cys) + 60 L-Glutaminyl-tRNA(Gln) + 42 Glycyl-tRNA(Gly) + 29 L-Histidyl-tRNA(His) + 57 L-Isoleucyl-tRNA(Ile) + 115 L-Leucyl-tRNA(Leu) + 64 L-Lysine-tRNA (Lys) + 25 L-Methionyl-tRNA (Met) + 41 L-Phenylalanyl-tRNA(Phe) + 34 L-Prolyl-tRNA(Pro) + 107 L-Seryl-tRNA(Ser) + 47 L-Threonyl-tRNA(Thr) + 5 L-Tryptophanyl-tRNA(Trp) + 56 L-Valyl-tRNA(Val) + 53 L-Aspartyl-tRNA(Asp) + 63 L-Glutamyl-tRNA(Glu) => 4066 H+ + 4066 Phosphate + 2033 ADP + 2033 GDP + 32 tRNA(Tyr) + 59 tRNA(Ala) + 47 tRNA(Arg) + 69 tRNA(Asn) + 11 tRNA(Cys) + 60 tRNA(Gln) + 42 tRNA(Gly) + 29 tRNA(His) + 57 tRNA(Ile) + 115 tRNA(Leu) + 64 tRNA(Lys) + 25 tRNA(Met) + 41 tRNA(Phe) + 34 tRNA(Pro) + 107 tRNA(Ser) + 47 tRNA(Thr) + 5 tRNA(Trp) + 56 tRNA(Val) + 53 tRNA(Asp) + 63 tRNA (Glu) + PAS_chr1-4_0380_peptide | cytoplasm | - | - | -
r_PAS_chr1-4_0381_peptide_translation | 4030 H2O + 2015 ATP + 2015 GTP + 36 L-Tyrosyl-tRNA(Tyr) + 52 L-Alanyl-tRNA(Ala) + 31 L-Arginyl-tRNA(Arg) + 62 L-Asparaginyl-tRNA(Asn) + 15 L-Cysteinyl-tRNA(Cys) + 33 L-Glutaminyl-tRNA(Gln) + 60 Glycyl-tRNA(Gly) + 24 L-Histidyl-tRNA(His) + 101 L-Isoleucyl-tRNA(Ile) + 128 L-Leucyl-tRNA(Leu) + 41 L-Lysine-tRNA (Lys) + 29 L-Methionyl-tRNA (Met) + 63 L-Phenylalanyl-tRNA(Phe) + 38 L-Prolyl-tRNA(Pro) + 74 L-Seryl-tRNA(Ser) + 62 L-Threonyl-tRNA(Thr) + 18 L-Tryptophanyl-tRNA(Trp) + 58 L-Valyl-tRNA(Val) + 44 L-Aspartyl-tRNA(Asp) + 38 L-Glutamyl-tRNA(Glu) => 4030 H+ + 4030 Phosphate + 2015 ADP + 2015 GDP + 36 tRNA(Tyr) + 52 tRNA(Ala) + 31 tRNA(Arg) + 62 tRNA(Asn) + 15 tRNA(Cys) + 33 tRNA(Gln) + 60 tRNA(Gly) + 24 tRNA(His) + 101 tRNA(Ile) + 128 tRNA(Leu) + 41 tRNA(Lys) + 29 tRNA(Met) + 63 tRNA(Phe) + 38 tRNA(Pro) + 74 tRNA(Ser) + 62 tRNA(Thr) + 18 tRNA(Trp) + 58 tRNA(Val) + 44 tRNA(Asp) + 38 tRNA (Glu) + PAS_chr1-4_0381_peptide | cytoplasm | - | - | -
r_PAS_chr1-4_0390_peptide_translation | 2294 H2O + 1147 ATP + 1147 GTP + 29 L-Tyrosyl-tRNA(Tyr) + 22 L-Alanyl-tRNA(Ala) + 27 L-Arginyl-tRNA(Arg) + 29 L-Asparaginyl-tRNA(Asn) + 6 L-Cysteinyl-tRNA(Cys) + 19 L-Glutaminyl-tRNA(Gln) + 30 Glycyl-tRNA(Gly) + 16 L-Histidyl-tRNA(His) + 35 L-Isoleucyl-tRNA(Ile) + 56 L-Leucyl-tRNA(Leu) + 47 L-Lysine-tRNA (Lys) + 10 L-Methionyl-tRNA (Met) + 18 L-Phenylalanyl-tRNA(Phe) + 19 L-Prolyl-tRNA(Pro) + 47 L-Seryl-tRNA(Ser) + 42 L-Threonyl-tRNA(Thr) + 9 L-Tryptophanyl-tRNA(Trp) + 36 L-Valyl-tRNA(Val) + 32 L-Aspartyl-tRNA(Asp) + 44 L-Glutamyl-tRNA(Glu) => 2294 H+ + 2294 Phosphate + 1147 ADP + 1147 GDP + 29 tRNA(Tyr) + 22 tRNA(Ala) + 27 tRNA(Arg) + 29 tRNA(Asn) + 6 tRNA(Cys) + 19 tRNA(Gln) + 30 tRNA(Gly) + 16 tRNA(His) + 35 tRNA(Ile) + 56 tRNA(Leu) + 47 tRNA(Lys) + 10 tRNA(Met) + 18 tRNA(Phe) + 19 tRNA(Pro) + 47 tRNA(Ser) + 42 tRNA(Thr) + 9 tRNA(Trp) + 36 tRNA(Val) + 32 tRNA(Asp) + 44 tRNA (Glu) + PAS_chr1-4_0390_peptide | cytoplasm | - | - | -
r_PAS_chr1-4_0392_peptide_translation | 906 H2O + 453 ATP + 453 GTP + L-Tyrosyl-tRNA(Tyr) + 13 L-Alanyl-tRNA(Ala) + 10 L-Arginyl-tRNA(Arg) + 3 L-Asparaginyl-tRNA(Asn) + 3 L-Cysteinyl-tRNA(Cys) + 15 L-Glutaminyl-tRNA(Gln) + 17 Glycyl-tRNA(Gly) + 4 L-Histidyl-tRNA(His) + 20 L-Isoleucyl-tRNA(Ile) + 27 L-Leucyl-tRNA(Leu) + 10 L-Lysine-tRNA (Lys) + 4 L-Methionyl-tRNA (Met) + 11 L-Phenylalanyl-tRNA(Phe) + 11 L-Prolyl-tRNA(Pro) + 19 L-Seryl-tRNA(Ser) + 13 L-Threonyl-tRNA(Thr) + 3 L-Tryptophanyl-tRNA(Trp) + 16 L-Valyl-tRNA(Val) + 11 L-Aspartyl-tRNA(Asp) + 15 L-Glutamyl-tRNA(Glu) => 906 H+ + 906 Phosphate + 453 ADP + 453 GDP + tRNA(Tyr) + 13 tRNA(Ala) + 10 tRNA(Arg) + 3 tRNA(Asn) + 3 tRNA(Cys) + 15 tRNA(Gln) + 17 tRNA(Gly) + 4 tRNA(His) + 20 tRNA(Ile) + 27 tRNA(Leu) + 10 tRNA(Lys) + 4 tRNA(Met) + 11 tRNA(Phe) + 11 tRNA(Pro) + 19 tRNA(Ser) + 13 tRNA(Thr) + 3 tRNA(Trp) + 16 tRNA(Val) + 11 tRNA(Asp) + 15 tRNA (Glu) + PAS_chr1-4_0392_peptide | cytoplasm | - | - | -
r_PAS_chr1-4_0393_peptide_translation | 1190 H2O + 595 ATP + 595 GTP + 5 L-Tyrosyl-tRNA(Tyr) + 33 L-Alanyl-tRNA(Ala) + 11 L-Arginyl-tRNA(Arg) + 7 L-Asparaginyl-tRNA(Asn) + 7 L-Cysteinyl-tRNA(Cys) + 7 L-Glutaminyl-tRNA(Gln) + 25 Glycyl-tRNA(Gly) + 5 L-Histidyl-tRNA(His) + 20 L-Isoleucyl-tRNA(Ile) + 24 L-Leucyl-tRNA(Leu) + 24 L-Lysine-tRNA (Lys) + 11 L-Methionyl-tRNA (Met) + 12 L-Phenylalanyl-tRNA(Phe) + 10 L-Prolyl-tRNA(Pro) + 15 L-Seryl-tRNA(Ser) + 11 L-Threonyl-tRNA(Thr) + L-Tryptophanyl-tRNA(Trp) + 27 L-Valyl-tRNA(Val) + 17 L-Aspartyl-tRNA(Asp) + 25 L-Glutamyl-tRNA(Glu) => 1190 H+ + 1190 Phosphate + 595 ADP + 595 GDP + 5 tRNA(Tyr) + 33 tRNA(Ala) + 11 tRNA(Arg) + 7 tRNA(Asn) + 7 tRNA(Cys) + 7 tRNA(Gln) + 25 tRNA(Gly) + 5 tRNA(His) + 20 tRNA(Ile) + 24 tRNA(Leu) + 24 tRNA(Lys) + 11 tRNA(Met) + 12 tRNA(Phe) + 10 tRNA(Pro) + 15 tRNA(Ser) + 11 tRNA(Thr) + tRNA(Trp) + 27 tRNA(Val) + 17 tRNA(Asp) + 25 tRNA (Glu) + PAS_chr1-4_0393_peptide | cytoplasm | - | - | -
r_PAS_chr1-4_0394_peptide_translation | 1982 H2O + 991 ATP + 991 GTP + 15 L-Tyrosyl-tRNA(Tyr) + 50 L-Alanyl-tRNA(Ala) + 11 L-Arginyl-tRNA(Arg) + 20 L-Asparaginyl-tRNA(Asn) + 13 L-Cysteinyl-tRNA(Cys) + 11 L-Glutaminyl-tRNA(Gln) + 59 Glycyl-tRNA(Gly) + 6 L-Histidyl-tRNA(His) + 18 L-Isoleucyl-tRNA(Ile) + 50 L-Leucyl-tRNA(Leu) + 14 L-Lysine-tRNA (Lys) + 19 L-Methionyl-tRNA (Met) + 33 L-Phenylalanyl-tRNA(Phe) + 22 L-Prolyl-tRNA(Pro) + 33 L-Seryl-tRNA(Ser) + 28 L-Threonyl-tRNA(Thr) + 16 L-Tryptophanyl-tRNA(Trp) + 41 L-Valyl-tRNA(Val) + 22 L-Aspartyl-tRNA(Asp) + 14 L-Glutamyl-tRNA(Glu) => 1982 H+ + 1982 Phosphate + 991 ADP + 991 GDP + 15 tRNA(Tyr) + 50 tRNA(Ala) + 11 tRNA(Arg) + 20 tRNA(Asn) + 13 tRNA(Cys) + 11 tRNA(Gln) + 59 tRNA(Gly) + 6 tRNA(His) + 18 tRNA(Ile) + 50 tRNA(Leu) + 14 tRNA(Lys) + 19 tRNA(Met) + 33 tRNA(Phe) + 22 tRNA(Pro) + 33 tRNA(Ser) + 28 tRNA(Thr) + 16 tRNA(Trp) + 41 tRNA(Val) + 22 tRNA(Asp) + 14 tRNA (Glu) + PAS_chr1-4_0394_peptide | cytoplasm | - | - | -
r_PAS_chr1-4_0417_peptide_translation | 2202 H2O + 1101 ATP + 1101 GTP + 22 L-Tyrosyl-tRNA(Tyr) + 32 L-Alanyl-tRNA(Ala) + 23 L-Arginyl-tRNA(Arg) + 22 L-Asparaginyl-tRNA(Asn) + 3 L-Cysteinyl-tRNA(Cys) + 14 L-Glutaminyl-tRNA(Gln) + 30 Glycyl-tRNA(Gly) + 9 L-Histidyl-tRNA(His) + 45 L-Isoleucyl-tRNA(Ile) + 49 L-Leucyl-tRNA(Leu) + 48 L-Lysine-tRNA (Lys) + 11 L-Methionyl-tRNA (Met) + 33 L-Phenylalanyl-tRNA(Phe) + 25 L-Prolyl-tRNA(Pro) + 39 L-Seryl-tRNA(Ser) + 26 L-Threonyl-tRNA(Thr) + 10 L-Tryptophanyl-tRNA(Trp) + 40 L-Valyl-tRNA(Val) + 36 L-Aspartyl-tRNA(Asp) + 33 L-Glutamyl-tRNA(Glu) => 2202 H+ + 2202 Phosphate + 1101 ADP + 1101 GDP + 22 tRNA(Tyr) + 32 tRNA(Ala) + 23 tRNA(Arg) + 22 tRNA(Asn) + 3 tRNA(Cys) + 14 tRNA(Gln) + 30 tRNA(Gly) + 9 tRNA(His) + 45 tRNA(Ile) + 49 tRNA(Leu) + 48 tRNA(Lys) + 11 tRNA(Met) + 33 tRNA(Phe) + 25 tRNA(Pro) + 39 tRNA(Ser) + 26 tRNA(Thr) + 10 tRNA(Trp) + 40 tRNA(Val) + 36 tRNA(Asp) + 33 tRNA (Glu) + PAS_chr1-4_0417_peptide | cytoplasm | - | - | -
r_PAS_chr1-4_0420_peptide_translation | 1182 H2O + 591 ATP + 591 GTP + 11 L-Tyrosyl-tRNA(Tyr) + 27 L-Alanyl-tRNA(Ala) + 15 L-Arginyl-tRNA(Arg) + 7 L-Asparaginyl-tRNA(Asn) + 2 L-Cysteinyl-tRNA(Cys) + 18 L-Glutaminyl-tRNA(Gln) + 31 Glycyl-tRNA(Gly) + 5 L-Histidyl-tRNA(His) + 15 L-Isoleucyl-tRNA(Ile) + 35 L-Leucyl-tRNA(Leu) + 15 L-Lysine-tRNA (Lys) + 4 L-Methionyl-tRNA (Met) + 14 L-Phenylalanyl-tRNA(Phe) + 11 L-Prolyl-tRNA(Pro) + 16 L-Seryl-tRNA(Ser) + 22 L-Threonyl-tRNA(Thr) + 7 L-Tryptophanyl-tRNA(Trp) + 20 L-Valyl-tRNA(Val) + 8 L-Aspartyl-tRNA(Asp) + 12 L-Glutamyl-tRNA(Glu) => 1182 H+ + 1182 Phosphate + 591 ADP + 591 GDP + 11 tRNA(Tyr) + 27 tRNA(Ala) + 15 tRNA(Arg) + 7 tRNA(Asn) + 2 tRNA(Cys) + 18 tRNA(Gln) + 31 tRNA(Gly) + 5 tRNA(His) + 15 tRNA(Ile) + 35 tRNA(Leu) + 15 tRNA(Lys) + 4 tRNA(Met) + 14 tRNA(Phe) + 11 tRNA(Pro) + 16 tRNA(Ser) + 22 tRNA(Thr) + 7 tRNA(Trp) + 20 tRNA(Val) + 8 tRNA(Asp) + 12 tRNA (Glu) + PAS_chr1-4_0420_peptide | cytoplasm | - | - | -